# Cardiolipin Biosynthesis CL(i-14:0/a-13:0/a-17:0/i-20:0)[rac] (PW573468)

Organism: Bos taurus
Category: Metabolic
Propagated by homology from PW364284

## Summary
Cardiolipin (CL) is an important component of the inner mitochondrial membrane where it constitutes about 20% of the total lipid composition. It is essential for the optimal function of numerous enzymes that are involved in mitochondrial energy metabolism (Wikipedia). Cardiolipin biosynthesis occurs mainly in the mitochondria, but there also exists an alternative synthesis route for CDP-diacylglycerol that takes place in the endoplasmic reticulum. This second route may supplement this pathway. All membrane-localized enzymes are coloured dark green in the image. First, dihydroxyacetone phosphate (or glycerone phosphate) from glycolysis is used by the cytosolic enzyme glycerol-3-phosphate dehydrogenase [NAD(+)] to synthesize sn-glycerol 3-phosphate. Second, the mitochondrial outer membrane enzyme glycerol-3-phosphate acyltransferase esterifies an acyl-group to the sn-1 position of sn-glycerol 3-phosphate to form 1-acyl-sn-glycerol 3-phosphate (lysophosphatidic acid or LPA). Third, the enzyme 1-acyl-sn-glycerol-3-phosphate acyltransferase converts LPA into phosphatidic acid (PA or 1,2-diacyl-sn-glycerol 3-phosphate) by esterifying an acyl-group to the sn-2 position of the glycerol backbone. PA is then transferred to the inner mitochondrial membrane to continue cardiolipin synthesis. Fourth, magnesium-dependent phosphatidate cytidylyltransferase catalyzes the conversion of PA into CDP-diacylglycerol. Fifth, CDP-diacylglycerol--glycerol-3-phosphate 3-phosphatidyltransferase synthesizes phosphatidylglycerophosphate (PGP). Sixth, phosphatidylglycerophosphatase and protein-tyrosine phosphatase dephosphorylates PGP to form phosphatidylglycerol (PG). Last, cardiolipin synthase catalyzes the synthesis of cardiolipin by transferring a phosphatidyl group from a second CDP-diacylglycerol to PG. It requires a divalent metal cation cofactor.

## Reactions among these elements
1. Dihydroxyacetone phosphate + NADH => Glycerol 3-phosphate + NAD; catalyst: Glycerol-3-phosphate dehydrogenase [NAD(+)], cytoplasmic (GPD1)
2. Isotetradecanoyl-CoA + Glycerol 3-phosphate => Coenzyme A + LysoPA(i-14:0/0:0); catalyst: Glycerol-3-phosphate acyltransferase
3. LysoPA(i-14:0/0:0) + Anteisotridecanoyl-CoA => PA(i-14:0/a-13:0) + Coenzyme A; catalyst: 1-Acyl-sn-glycerol-3-phosphate acyltransferase epsilon
4. Cytidine triphosphate + PA(i-14:0/a-13:0) => Pyrophosphate + CDP-DG(i-14:0/a-13:0); catalyst: Phosphatidate cytidylyltransferase 2
5. CDP-DG(i-14:0/a-13:0) + Glycerol 3-phosphate => PGP(i-14:0/a-13:0) + Cytidine monophosphate; catalyst: CDP-diacylglycerol--glycerol-3-phosphate 3-phosphatidyltransferase, mitochondrial

## Proteins
Glycerol-3-phosphate dehydrogenase [NAD(+)], cytoplasmic (GPD1, Q5EA88); Glycerol-3-phosphate dehydrogenase [NAD(+)], cytoplasmic (GPD1, Q2HJE6); Phosphatidate cytidylyltransferase 2 (CDS2, A0JNC1); CDP-diacylglycerol--glycerol-3-phosphate 3-phosphatidyltransferase, mitochondrial (PGS1, Q2KJ28); Glycerol-3-phosphate acyltransferase; 1-Acyl-sn-glycerol-3-phosphate acyltransferase epsilon; Phosphatidylglycerophosphatase and protein-tyrosine phosphatase 1; Cardiolipin synthase

## Genes in the diagram
GPAM, AGPAT4, PTPMT1, CRLS1

## Metabolites
Anteisotridecanoyl-CoA; CDP-DG(a-17:0/i-20:0); CDP-DG(i-14:0/a-13:0); Coenzyme A; Cytidine monophosphate; Cytidine triphosphate; Dihydroxyacetone phosphate; Glycerol 3-phosphate; Hydrogen Ion; Isotetradecanoyl-CoA; LysoPA(i-14:0/0:0); NAD; NADH; PA(i-14:0/a-13:0); PG(16:0/16:0); PGP(i-14:0/a-13:0); Phosphate; Pyrophosphate; Water